Cholesterol metabolism in Helicobacter pylori MALT
Subsystem of AGORA2 Helicobacter pylori MALT, a genome-scale metabolic model of Helicobacter pylori MALT, version 2.01. It holds 3 reactions and 2 genes.
Reactions are grouped by the subsystem they have in other AGORA2 strains.

reaction | equation | compartment | EC | gene rule | PMID
DMATT: Dimethylallyltranstransferase | Dimethylallyl diphosphate + Isopentenyl diphosphate → Geranyl diphosphate + Diphosphate | cytoplasm | 2.5.1.1 | unknown genes and A607_RS05605 and unknown gene | -
GRTT: Geranyltranstransferase | Geranyl diphosphate + Isopentenyl diphosphate → Farnesyl diphosphate + Diphosphate | cytoplasm | 2.5.1.10 | unknown genes and A607_RS05605 and unknown gene | -
FT: Farnesyltranstransferase (Trans, Trans, Cis-Geranylgeranyl Diphosphate-Generating) | Farnesyl diphosphate + Isopentenyl diphosphate → Diphosphate + trans,trans,cis-Geranylgeranyl diphosphate | cytoplasm | 2.5.1.- | A607_RS06930 | -

Genes: A607_RS05605, A607_RS06930